# Degradation of aromatic compounds - Chlamydia muridarum Nigg 2 MCR
KEGG pathway cmn01220
Organism: Chlamydia muridarum Nigg 2 MCR (Prokaryotes > Bacteria > Chlamydiota > Chlamydia)
Projected from a reference pathway through KEGG orthologs, so not all of it need apply to this organism.
Class: Pathway map

Microorganisms are known to be capable of degrading diverse chemical substances including man-made chemicals in the environment that are mostly aromatic compounds. This diagram illustrates combination patterns of reaction modules for biodegradation of aromatic compounds, consisting of three main types of ring dihydroxylation modules, followed by meta- or ortho-cleavage modules, together with an optional preprocessing module for converting methyl group to carboxyl group on the aromatic ring.

Reactions
Phenol => 4-Hydroxybenzoate. 4-Hydroxybenzoate <=> Phenol + CO2 (R01238, EC 4.1.1.61). Catalysed by flavin prenyltransferase: BB17_02645.
